Path2Models BMID000000141229: Taurine and hypotaurine metabolism
Organism: Xylella fastidiosa (strain M12)
5 reactions and 8 genes.
The model assigns no subsystems; reactions are grouped by the KEGG pathway of their KEGG reaction, so a group may be only a fragment of its pathway. Arrows are two-way because the pipeline did not curate directions.

1. L-glutamate:NAD+ oxidoreductase (deaminating) (MNXR32818_i), EC 1.4.1.2, 1.4.1.3, 1.4.1.4
   H2O + NAD(+) + L-glutamate <-> H(+) + NADH(2-) + NH4(+) + 2-oxoglutarate  (intracellular)
   Genes: Xfasm12_0934 or Xfasm12_2257 or Xfasm12_2258 or MetaCyc_GH0D_962_MONOMER
   KEGG R00243

2. L-Alanine:NAD+ oxidoreductase (deaminating) (MNXR621_i), EC 1.4.1.1
   H2O + L-alanine zwitterion + NAD(+) <-> H(+) + NADH(2-) + NH4(+) + pyruvate  (intracellular)
   Genes: Xfasm12_1565
   KEGG R00396

3. (5-L-glutamyl)-peptide:taurine 5-glutamyltransferase (MNXR59275_i), EC 2.3.2.2
   taurine + (5-L-Glutamyl)-peptide <-> a peptide + 5-Glutamyl-taurine  (intracellular)
   Genes: Xfasm12_0301
   KEGG R01687

4. ATP:acetate phosphotransferase (MNXR390_i), EC 2.7.2.1, 2.7.2.15
   acetyl phosphate(2-) + ADP <-> acetate + ATP  (intracellular)
   Genes: MetaCyc_GH0D_2273_MONOMER
   KEGG R00315

5. acetyl-CoA:phosphate acetyltransferase (MNXR4502_i), EC 2.3.1.8
   CoA + acetyl phosphate(2-) <-> acetyl-CoA(4-) + phosphate  (intracellular)
   Genes: MetaCyc_GH0D_312_MONOMER
   KEGG R00230